One subsystem of Ligilactobacillus_salivarius_MAG_01_testmultiplegenomes (TheMEMOLab/SalmonMicrobialGenomeAtlas_SMGA), a genome-scale metabolic model of Ligilactobacillus salivarius: 29 reactions and 1 gene.

1. 3-Deoxy-D-manno-octulosonate synthase
   D-Arabinose + Pyruvate → 3-Deoxy-D-manno-2-octulosonate  (cytosol)

2. 3-deoxy-manno-octulosonate cytidylyltransferase, EC 2.7.7.38
   CTP + 3-Deoxy-D-manno-2-octulosonate → CMP-3-deoxy-D-manno-octulosonate + Diphosphate  (cytosol)

3. 3-deoxy-D-manno-octulosonic acid transferase
   CMP-3-deoxy-D-manno-octulosonate + KDO-lipid IV(A) ⇌ CMP + H+ + KDO(2)-lipid IV(A)  (cytosol)

4. Endotoxin Synthesis (lauroyl transferase), EC 2.3.1.241
   Dodecanoyl-ACP (n-C12:0ACP) + KDO(2)-lipid IV(A) → acyl carrier protein + KDO(2)-lipid IV(A) with laurate  (cytosol)

5. Endotoxin Synthesis (myristoyl transferase), EC 2.3.1.243
   KDO(2)-lipid IV(A) with laurate + Myristoyl-ACP (n-C14:0ACP) → acyl carrier protein + KDO(2)-lipid (A)  (cytosol)

6. heptosyltransferase I (LPS core synthesis), EC 2.4
   ADP-L-glycero-D-manno-heptose + KDO(2)-lipid (A) → ADP + H+ + heptosyl-kdo2-lipidA  (cytosol)

7. heptosyltransferase II (LPS core synthesis), EC 2
   ADP-L-glycero-D-manno-heptose + heptosyl-kdo2-lipidA → ADP + H+ + heptosyl-heptosyl-kdo2-lipidA  (cytosol)

8. LPS heptose kinase I (LPS core synthesis)
   ATP + heptosyl-heptosyl-kdo2-lipidA → ADP + H+ + phospho-heptosyl-heptosyl-kdo2-lipidA  (cytosol)

9. heptosyltransferase III (LPS core synthesis)
   ADP-L-glycero-D-manno-heptose + phospho-heptosyl-heptosyl-kdo2-lipidA → ADP + H+ + heptosyl-phospho-heptosyl-heptosyl-kdo2-lipidA  (cytosol)

10. LPS heptose kinase II (LPS core synthesis)
   ATP + heptosyl-phospho-heptosyl-heptosyl-kdo2-lipidA → ADP + H+ + phospho-heptosyl-phospho-heptosyl-heptosyl-kdo2-lipidA  (cytosol)

11. 3-deoxy-D-manno-octulosonic acid transferase III (LPS core biosynthesis)
   CMP-3-deoxy-D-manno-octulosonate + phospho-heptosyl-phospho-heptosyl-heptosyl-kdo2-lipidA → CMP + H+ + kdo-phospho-heptosyl-phospho-heptosyl-heptosyl-kdo2-lipidA  (cytosol)

12. rhamnosyltransferase I (LPS core biosynthesis)
   dTDP-L-rhamnose + kdo-phospho-heptosyl-phospho-heptosyl-heptosyl-kdo2-lipidA → dTDP + H+ + inner core oligosaccharide lipid A (E coli)  (cytosol)

13. glucosyltransferase I (LPS core synthesis)
   inner core oligosaccharide lipid A (E coli) + UDPglucose → glucosyl-inner core oligosaccharide lipid A + H+ + UDP  (cytosol)

14. galactosyltransferase I (LPS core synthesis)
   glucosyl-inner core oligosaccharide lipid A + UDPglucose → galactosyl-glucosyl-inner core oligosaccharide lipid A + H+ + UDP  (cytosol)

15. glucosyltransferase II (LPS core synthesis)
   galactosyl-glucosyl-inner core oligosaccharide lipid A + UDPglucose → glucosyl-galactosyl-glucosyl-inner core oligosaccharide lipid A + H+ + UDP  (cytosol)

16. glucosyltransferase III (LPS core synthesis)
   glucosyl-galactosyl-glucosyl-inner core oligosaccharide lipid A + UDPglucose → glucosyl-glucosyl-galactosyl-glucosyl-inner core oligosaccharide lipid A + H+ + UDP  (cytosol)

17. heptosyltransferase IV (LPS core synthesis), EC 2.4.1.56
   ADP-L-glycero-D-manno-heptose + glucosyl-glucosyl-galactosyl-glucosyl-inner core oligosaccharide lipid A → ADP + core oligosaccharide lipid A + H+  (cytosol)

18. 3-deoxy-D-manno-octulosonic acid transferase, EC 2.4.99.12
   CMP-3-deoxy-D-manno-octulosonate + 2,3,23-Tetrakis(beta-hydroxymyristoyl)-D-glucosaminyl-1,6-beta-D-glucosamine 1,4-bisphosphate → CMP + H+ + KDO-lipid IV(A)  (cytosol)

19. sedoheptulose 7-phosphate isomerase (reversible)
   Sedoheptulose 7-phosphate ⇌ D-Glycero-D-manno-heptose 7-phosphate  (cytosol)

20. D-glycero-D-manno-heptose 7-phosphate kinase
   ATP + D-Glycero-D-manno-heptose 7-phosphate → ADP + D-Glycero-D-manno-heptose 1,7-bisphosphate + H+  (cytosol)

21. D-glycero-D-manno-heptose 1,7-bisphosphate phosphatase
   D-Glycero-D-manno-heptose 1,7-bisphosphate + H2O → D-Glycero-D-manno-heptose 1-phosphate + phosphate  (cytosol)

22. D-glycero-D-manno-hepose 1-phosphate adenyltransferase, EC 2.7.7.70
   ATP + D-Glycero-D-manno-heptose 1-phosphate + H+ → ADP-D-glycero-D-manno-heptose + Diphosphate  (cytosol)

23. ADP-D-glycero-D-manno-heptose epimerase, EC 5.1.3.20
   ADP-D-glycero-D-manno-heptose → ADP-L-glycero-D-manno-heptose  (cytosol)

24. dTDP-4-dehydrorhamnose reductase, reversible
   dTDP-4-dehydro-6-deoxy-L-mannose(2-) + H+ + NADPH ⇌ dTDP-L-rhamnose + NADP+  (cytosol)

25. UDP-3-O-acetylglucosamine deacetylase, EC 3.5.1.108
   H2O + UDP-3-O-(3-hydroxytetradecanoyl)-N-acetylglucosamine → Acetate + UDP-3-O-(3-hydroxytetradecanoyl)-D-glucosamine  (cytosol)

26. UDP-3-O-(3-hydroxymyristoyl)glucosamine acyltransferase, EC 2.3.1.191
   (R)-3-Hydroxytetradecanoyl-[acyl-carrier protein] + UDP-3-O-(3-hydroxytetradecanoyl)-D-glucosamine → acyl carrier protein + H+ + UDP-2,3-bis(3-hydroxytetradecanoyl)glucosamine  (cytosol)
   Genes: Ligilactobacillus_salivarius_MAG_01__testmultiplegenomes.RAST.CDS.152

27. Lipid A disaccaride synthase, EC 2.4.1.182
   2,3-Bis(3-hydroxytetradecanoyl)-beta-D-glucosaminyl 1-phosphate + UDP-2,3-bis(3-hydroxytetradecanoyl)glucosamine → H+ + Lipid A Disaccharide + UDP  (cytosol)

28. Tetraacyldisaccharide 4kinase, EC 2.7.1.130
   ATP + Lipid A Disaccharide → ADP + H+ + 2,3,23-Tetrakis(beta-hydroxymyristoyl)-D-glucosaminyl-1,6-beta-D-glucosamine 1,4-bisphosphate  (cytosol)

29. UDP-sugar hydrolase, EC 3.6.1.54
   H2O + UDP-2,3-bis(3-hydroxytetradecanoyl)glucosamine → 2 H+ + 2,3-Bis(3-hydroxytetradecanoyl)-beta-D-glucosaminyl 1-phosphate + UMP  (cytosol)

Subsystem: Lipopolysaccharide biosynthesis